One subsystem of ecoli_k12 (kshitijtandon/fisabio-gapseq-workshop), a genome-scale metabolic model of an organism or community that the file does not name: 4 reactions and 2 genes.

reaction | equation | compartment | EC | gene rule | PMID
trehalose 6-phosphate:phosphate b-D-glucosyltransferase | Phosphate + Trehalose 6-phosphate => D-glucose-6-phosphate + beta-D-Glucose 1-phosphate | cytosol | 2.4.1.216 | NP_415832.1 | -
beta-D-Glucose 1-phosphate 1,6-phosphomutase | beta-D-Glucose 1-phosphate <=> beta-D-Glucose 6-phosphate | cytosol | 5.4.2.6 | NP_415833.1 | -
trehalose 6-phosphate:phosphate b-D-glucosyltransferase | Phosphate + Trehalose 6-phosphate => beta-D-Glucose 1-phosphate + 6-O-phosphonato-alpha-D-glucopyranose | cytosol | 2.4.1.216 | NP_415832.1 | -
trehalose 6-phosphate:phosphate beta-D-glucosyltransferase | Phosphate + Trehalose 6-phosphate => beta-D-Glucose 1-phosphate + beta-D-Glucose 6-phosphate | cytosol | 2.4.1.216 | NP_415832.1 | -

Subsystem: trehalose degradation III